AGORA2 Vibrio furnissii NCTC 11218: Phenylalanine metabolism
Organism: Vibrio furnissii NCTC 11218
29 reactions and 43 genes.

- 3-hydroxycinnamic acid + H+ + NADH + O2 -> 2,3-dihydroxicinnamic acid + H2O + NAD+ in the cytosol. 3-hydroxycinnamate hydroxylase (EC 1.14.13.-), encoded by g.3645.peg.1515. MetaNetX MNXR156.
- 2,3-dihydroxicinnamic acid + O2 -> H+ + 2-hydroxy-6-ketononatrienedioate in the cytosol. 2,3-dihydroxycinnamate 1,2-dioxygenase (EC 1.13.11.16), encoded by g.3645.peg.1188. MetaNetX MNXR1547.
- H2O + 2-hydroxy-6-ketononatrienedioate -> Fumarate + H+ + 2-Oxopent-4-enoate in the cytosol. 2-hydroxy-6-ketononotrienedioate hydrolase (EC 3.7.1.14), encoded by g.3645.peg.1054. MetaNetX MNXR79300.
- H2O + 2-Oxopent-4-enoate -> 4-Hydroxy-2-oxopentanoate in the cytosol. 2-oxopent-4-enoate hydratase (EC 4.2.1.80), encoded by g.3645.peg.1135 or g.3645.peg.3275. MetaNetX MNXR69594.
- 4-Hydroxy-2-oxopentanoate -> Acetaldehyde + Pyruvate in the cytosol. 4-hydroxy-2-oxopentanoate aldolase (EC 4.1.3.39), encoded by g.3645.peg.1052 or g.3645.peg.1052. MetaNetX MNXR2997.
- 3-(3-hydroxy-phenyl)propionate + H+ + NADH + O2 -> 3-(2,3-Dihydroxyphenyl)propanoate + H2O + NAD+ in the cytosol. 3-(3-hydroxy-phenyl)propionate hydroxylase (EC 1.14.13.-), encoded by g.3645.peg.1515. MetaNetX MNXR162.
- 3-(2,3-Dihydroxyphenyl)propanoate + O2 -> H+ + 2-Hydroxy-6-oxonona-2,4-diene-1,9-dioate in the cytosol. 2,3-dihydroxypheylpropionate 1,2-dioxygenase (EC 1.13.11.16), encoded by g.3645.peg.1188. MetaNetX MNXR75896.
- H2O + 2-Hydroxy-6-oxonona-2,4-diene-1,9-dioate -> H+ + 2-Oxopent-4-enoate + Succinate in the cytosol. 2-hydroxy-6-ketonona-2,4-dienedioic acid hydrolase (EC 3.7.1.-), encoded by g.3645.peg.1054. MetaNetX MNXR71753.
- L-Arogenate + H+ -> CO2 + H2O + L-phenylalanine in the cytosol. L-Arogenate hydro-lyase (EC 4.2.1.51), encoded by 903510.3.peg.335. MetaNetX MNXR8552.
- O2 + L-phenylalanine + 5,6,7,8-tetrahydrobiopterin -> 6,7-dihydrobiopterin + H2O + L-tyrosine in the cytosol. L-Phenylalanine,tetrahydrobiopterin:oxygen oxidoreductase (EC 1.14.16.1), encoded by g.3645.peg.2868. MetaNetX MNXR83662.
- 2-Oxoglutarate + L-phenylalanine <-> L-glutamate + keto-phenylpyruvate in the cytosol. Phenylalanine Transaminase (EC 2.6.1.1, 2.6.1.42, 2.6.1.5, 2.6.1.57, 2.6.1.58, 2.6.1.9), encoded by 903510.3.1531.peg or 903510.3.3879.peg. Rhea 25155; KEGG R00694; MetaNetX MNXR102631.
- O2 + keto-phenylpyruvate -> 2-Hydroxyphenylacetate + CO2 in the cytosol. Phenylpyruvate:Oxygen Oxidoreductase (Hydroxylating, Decarboxylating) (EC 1.13.11.27), encoded by (g.3645.peg.519 or g.3645.peg.468) or (g.3645.peg.468 or g.3645.peg.519). Rhea 31110; KEGG R01372; MetaNetX MNXR103126.
- O2 + L-phenylalanine + 5,6,7,8-tetrahydrobiopterin -> 4a-hydroxytetrahydrobiopterin + L-tyrosine in the cytosol. L-Phenylalanine, Tetrahydrobiopterin:Oxygen Oxidoreductase (4-Hydroxylating), encoded by g.3645.peg.2868. Rhea 15904; KEGG R01518; MetaNetX MNXR102633.
- H+ + L-phenylalanine -> CO2 + 2-phenylethanamine in the cytosol. L-Phenylalanine Carboxy-Lyase (EC 4.1.1.28, 4.1.1.53), encoded by g.3645.peg.4340. Rhea 19720; KEGG R00699; MetaNetX MNXR102650.
- trans-Cinnamate + H+ + NADH + O2 -> cis-3-(3-carboxyethenyl)-3,5-cyclohexadiene-1,2-diol + NAD+ in the cytosol. Cinnamate dioxygenase (EC 1.14.12.19, 1.14.12.-), encoded by g.3645.peg.467 or g.3645.peg.682. MetaNetX MNXR1169.
- cis-3-(3-carboxyethenyl)-3,5-cyclohexadiene-1,2-diol + NAD+ -> 2,3-dihydroxicinnamic acid + H+ + NADH in the cytosol. 2,3-dihydroxycinnamate dehydrogenase (EC 1.3.1.87), encoded by g.3645.peg.980. MetaNetX MNXR1546.
- D-Erythrose 4-phosphate + H2O + Phosphoenolpyruvate -> 2-Dehydro-3-deoxy-D-arabino-heptonate 7-phosphate + phosphate in the cytosol. 3-deoxy-D-arabino-heptulosonate 7-phosphate synthetase (EC 4.1.2.15), encoded by unknown genes and (g.3645.peg.4361 or g.3645.peg.3213 or g.3645.peg.128 or g.3645.peg.864). MetaNetX MNXR1486.
- 2-Dehydro-3-deoxy-D-arabino-heptonate 7-phosphate -> 3-Dehydroquinate + phosphate in the cytosol. 3-dehydroquinate synthase (EC 4.2.3.4), encoded by g.3645.peg.4226. MetaNetX MNXR1594.
- 3-Dehydroquinate -> 3-Dehydroshikimate + H2O in the cytosol. 3-dehydroquinate dehydratase, irreversible (EC 4.2.1.10), encoded by g.3645.peg.4062. MetaNetX MNXR55233.
- 3-Dehydroshikimate + H+ + NADPH <-> NADP+ + Shikimate in the cytosol. shikimate dehydrogenase (EC 1.1.1.25), encoded by g.3645.peg.1843. MetaNetX MNXR55917.
- ATP + Shikimate -> ADP + H+ + Shikimate 5-phosphate in the cytosol. shikimate kinase (EC 2.7.1.71), encoded by 903510.3.peg.604. MetaNetX MNXR4842.
- Phosphoenolpyruvate + Shikimate 5-phosphate <-> 5-O-(1-Carboxyvinyl)-3-phosphoshikimate + phosphate in the cytosol. 3-phosphoshikimate 1-carboxyvinyltransferase (EC 2.5.1.19), encoded by 903510.3.peg.1549. MetaNetX MNXR4464.
- 5-O-(1-Carboxyvinyl)-3-phosphoshikimate -> chorismate + phosphate in the cytosol. chorismate synthase (EC 4.2.3.5), encoded by 903510.3.peg.1157. MetaNetX MNXR1160.
- chorismate -> Prephenate in the cytosol. chorismate mutase (EC 5.4.99.5), encoded by 903510.3.peg.951 or 903510.3.peg.960. MetaNetX MNXR1159.
- L-Arogenate + Oxaloacetate <-> L-aspartate + Prephenate in the cytosol. L-arogenate:2-oxoglutarate aminotransferase (EC 2.6.1.57), encoded by 903510.3.peg.1231 or 903510.3.peg.1284 or 903510.3.peg.1397 or 903510.3.peg.1531 or 903510.3.peg.1700 or 903510.3.peg.3069 or 903510.3.peg.3326 or 903510.3.peg.3879 or 903510.3.peg.3953 or 903510.3.peg.4143 or 903510.3.peg.4269 or 903510.3.peg.999. MetaNetX MNXR8691.
- H+ + Prephenate -> CO2 + H2O + keto-phenylpyruvate in the cytosol. prephenate dehydratase (EC 4.2.1.51), encoded by 903510.3.peg.335 or 903510.3.peg.3675 or 903510.3.peg.960. MetaNetX MNXR4404.
- H+ + Melilotate + NADH + O2 -> 3-(2,3-Dihydroxyphenyl)propanoate + H2O + NAD+ in the cytosol. Melilotate 3-monooxygenase (EC 1.14.13.4), encoded by g.3645.peg.1515. MetaNetX MNXR7422.
- H+ + NADH + O2 + Phenylpropanoate -> cis-3-(3-carboxyethyl)-3,5-cyclohexadiene-1,2-diol + NAD+ in the cytosol. Phenylpropanoate Dioxygenase (EC 1.14.12.19), encoded by g.3645.peg.467 or g.3645.peg.682 or (g.3645.peg.578 and g.3645.peg.281). MetaNetX MNXR4410.
- cis-3-(3-carboxyethyl)-3,5-cyclohexadiene-1,2-diol + NAD+ -> 3-(2,3-Dihydroxyphenyl)propanoate + H+ + NADH in the cytosol. 2,3-dihydroxyphenylpropionate dehydrogenase (EC 1.3.1.87), encoded by g.3645.peg.980. MetaNetX MNXR1582.